One subsystem of Recon3D (esig626/Metabolic_Networks), a genome-scale metabolic model of Homo sapiens: 9 reactions and 15 genes.

1. Cis-2-Methyl-5-Isopropylhexa-2, 5-Dienoyl Coenzyme A Hydro-Lyase, Mitochondrial, EC 4.2.1.17
   Water + Cis-2-Methyl-5-Isopropylhexa-2,5-Dienoyl Coenzyme A <-> 3-Hydroxy-2,6-Dimethyl-5-Methylene-Heptanoyl Coenzyme A  (mitochondrion)
   Genes: (HADHA and HADHB) or AUH

2. Trans-2-Methyl-5-Isopropylhexa-2, 5-Dienoyl Coenzyme A Hydro-Lyase, Mitochondrial, EC 4.2.1.17
   Water + Trans-2-Methyl-5-Isopropylhexa-2,5-Dienoyl Coenzyme A <-> 3-Hydroxy-2,6-Dimethyl-5-Methylene-Heptanoyl Coenzyme A  (mitochondrion)
   Genes: AUH or (HADHA and HADHB)

3. Cis-2-Methyl-5-Isopropylhexa-2, 5-Dienoyl Coenzyme A Hydro-Lyase, Peroxisomal, EC 4.2.1.17
   Water + Cis-2-Methyl-5-Isopropylhexa-2,5-Dienoyl Coenzyme A <-> 3-Hydroxy-2,6-Dimethyl-5-Methylene-Heptanoyl Coenzyme A  (peroxisome)
   Genes: ECH1 or EHHADH

4. Trans-2-Methyl-5-Isopropylhexa-2, 5-Dienoyl Coenzyme A Hydro-Lyase, Peroxisomal, EC 4.2.1.17
   Water + Trans-2-Methyl-5-Isopropylhexa-2,5-Dienoyl Coenzyme A <-> 3-Hydroxy-2,6-Dimethyl-5-Methylene-Heptanoyl Coenzyme A  (peroxisome)
   Genes: ECH1 or EHHADH

5. Cytochrome P450 2C9, EC 1.14.14.1
   Oxygen + Proton + Nicotinamide Adenine Dinucleotide Phosphate - Reduced + Limonene -> Water + Nicotinamide Adenine Dinucleotide Phosphate + (-)-Trans-Carveol  (cytosol)
   Genes: CYP2C9 or CYP2C19
   Evidence: PMID 11950794, 11996015
   Note: assumed to take place on outer membrane NJ

6. Cytochrome P450 2C9, EC 1.14.14.1
   Oxygen + Proton + Nicotinamide Adenine Dinucleotide Phosphate - Reduced + Limonene -> Water + Nicotinamide Adenine Dinucleotide Phosphate + Perillyl Alcohol  (cytosol)
   Genes: CYP2C9 or CYP2C19
   Evidence: PMID 11950794, 11996015
   Note: assumed to take place on outer membrane NJ

7. Cytochrome P450 2C9, EC 1.14.14.1
   Oxygen + Proton + Nicotinamide Adenine Dinucleotide Phosphate - Reduced + (+)-Alpha-Pinene -> Water + Nicotinamide Adenine Dinucleotide Phosphate + Alpha-Pinene Oxide  (cytosol)
   Genes: CYP2C9 or CYP2C19
   Evidence: PMID 11950794, 11996015
   Note: assumed to take place on outer membrane NJ

8. Perillyl Aldehyde:NAD+ Oxidoreductase, EC 1.2.1.36
   Water + Nicotinamide Adenine Dinucleotide + Perillyl Aldehyde -> 2 Proton + Nicotinamide Adenine Dinucleotide - Reduced + Perillic Acid  (cytosol)
   Genes: ALDH1A2 or ALDH7A1 or ALDH1A1 or ALDH3A2 or ALDH1A2 or ALDH9A1 or ALDH1A2

9. Perillyl Aldehyde:NAD+ Oxidoreductase, Mitochondrial, EC 1.2.1.3
   Water + Nicotinamide Adenine Dinucleotide + Perillyl Aldehyde -> 2 Proton + Nicotinamide Adenine Dinucleotide - Reduced + Perillic Acid  (mitochondrion)
   Genes: ALDH4A1 or ALDH2 or ALDH4A1 or ALDH1B1

Subsystem: Limonene and pinene degradation